One subsystem of 1912894.3 (emmamglass/ProbioticsAndWomensHealth), a genome-scale metabolic model of Bacteroides ovatus: 17 reactions and 10 genes.
The model file names no subsystems; reactions are grouped by the subsystem or pathway that their identifiers have in BiGG, VMH, KEGG or MetaCyc, so a group may be only a fragment of its pathway.
The model names genes by KEGG entries, such as bxy:BXY_12260. These are probably homologs, not this organism's own genes.

1. (S)-2-acetolactate pyruvate-lyase (carboxylating), EC 2.2.1.6, 4.1.3.18
   2 Pyruvate + H+ => CO2 + (2S)-2-hydroxy-2-methyl-3-oxobutanoate  (cytosol)
   Genes: bxy:BXY_12260 or boa:Bovatus_02122

2. (R)-2,3-Dihydroxy-3-methylbutanoate:NADP+ oxidoreductase (isomerizing), EC 1.1.1.86
   NADPH + H+ + (2S)-2-hydroxy-2-methyl-3-oxobutanoate <=> NADP + (2R)-2,3-dihydroxy-3-methylbutanoate  (cytosol)
   Genes: bxy:BXY_12280

3. (R)-2,3-Dihydroxy-3-methylbutanoate hydro-lyase, EC 4.2.1.9
   (2R)-2,3-dihydroxy-3-methylbutanoate => H2O + 3-Methyl-2-oxobutanoate  (cytosol)
   Genes: boa:Bovatus_02123

4. 2-Isopropylmalate Synthase, EC 2.3.3.13, 4.1.3.12
   3-Methyl-2-oxobutanoate + H2O + Acetyl-CoA => 2-Isopropylmalate + CoA + H+  (cytosol)
   Genes: boa:Bovatus_01917 or cbe:Cbei_2175

5. Isopropylmalate Isomerase, EC 4.2.1.33
   2-Isopropylmalate <=> 2-Isopropylmaleate + H2O  (cytosol)
   Genes: boa:Bovatus_01916 or boa:Bovatus_01915

6. Isopropylmalate Isomerase, EC 4.2.1.33
   3-Isopropylmalate <=> H2O + 2-Isopropylmaleate  (cytosol)
   Genes: boa:Bovatus_01916 or boa:Bovatus_01915

7. (S)-2-Acetolactate methylmutase, EC 1.1.1.86, 5.4.99.3
   (2S)-2-hydroxy-2-methyl-3-oxobutanoate <=> 2-Oxo-3-hydroxyisovalerate  (cytosol)
   Genes: bxy:BXY_12280

8. (R)-2,3-Dihydroxy-3-methylbutanoate:NADP+ oxidoreductase, EC 1.1.1.86
   NADP + 2,3-Dihydroxy-isovalerate <=> NADPH + H+ + 2-Oxo-3-hydroxyisovalerate  (cytosol)
   Genes: bxy:BXY_12280

9. Dihydroxy-Acid Dehydratase, EC 4.2.1.9
   2,3-Dihydroxy-3-methylvalerate => 3MOP + H2O  (cytosol)
   Genes: boa:Bovatus_02123

10. (2R,3S)-3-isopropylmalate:NAD+ oxidoreductase, EC 1.1.1.85
   NAD + 3-Isopropylmalate <=> 2-isopropyl-3-oxosuccinate + NADH + H+  (cytosol)
   Genes: boa:Bovatus_01913

11. (R)-2,3-Dihydroxy-3-methylpentanoate:NADP+ oxidoreductase, EC 1.1.1.86
   NADP + 2,3-Dihydroxy-3-methylvalerate <=> NADPH + H+ + (R)-3-Hydroxy-3-methyl-2-oxopentanoate  (cytosol)
   Genes: bxy:BXY_12280

12. (S)-2-Aceto-2-hydroxybutanoate:NADP+ oxidoreductase (isomerizing), EC 1.1.1.86, 5.4.99.3
   2-Aceto-2-hydroxybutanoate <=> (R)-3-Hydroxy-3-methyl-2-oxopentanoate  (cytosol)
   Genes: bxy:BXY_12280

13. (R)-citramalate synthase, EC 2.3.1.182
   H2O + Pyruvate + Acetyl-CoA => CoA + H+ + D-Citramalate  (cytosol)
   Genes: boa:Bovatus_01914

14. (R)-2-Methylmalate Hydro-Lyase, EC 4.2.1.35
   D-Citramalate <=> H2O + Citraconate  (cytosol)
   Genes: boa:Bovatus_01916 or boa:Bovatus_01915

15. 2-methylmaleate hydratase
   Citraconate + H2O <=> D-erythro-3-Methylmalate  (cytosol)
   Genes: boa:Bovatus_01916 or boa:Bovatus_01915

16. (2R,3S)-3-methylmalate:NAD+ oxidoreductase, EC 1.1.1.85
   NAD + D-erythro-3-Methylmalate => NADH + CO2 + 2-Oxobutyrate  (cytosol)
   Genes: boa:Bovatus_01913

17. Acetolactate Synthase, EC 2.2.1.6
   Pyruvate + H+ + 2-Oxobutyrate <=> CO2 + 2-Aceto-2-hydroxybutanoate  (cytosol)
   Genes: bxy:BXY_12260 or boa:Bovatus_02122

Subsystem: Valine, leucine and isoleucine biosynthesis